One subsystem of SuH2_transposed_filled_constrained (YahyaFarooqi/AntiGEM), a genome-scale metabolic model of Bacillus subtilis subsp. subtilis str. 168: 6 reactions and 6 genes.
The model file names no subsystems; reactions are grouped by the subsystem or pathway that their identifiers have in BiGG, VMH, KEGG or MetaCyc, so a group may be only a fragment of its pathway.

- H2O + L-Histidinol phosphate -> L-Histidinol + Phosphate in the cytosol. Histidinol-phosphatase (EC 3.1.3.15), encoded by hisK [BSU29620].
- H2O + L-Histidinol + 2 NAD+ -> 3 H+ + L-Histidine + 2 NADH in the cytosol. Histidinol dehydrogenase (EC 1.1.1.23), encoded by hisD [BSU34910].
- 1-(5-Phosphoribosyl)-5-[(5-phosphoribosylamino)methylideneamino]imidazole-4-carboxamide <-> 5-[(5-phospho-1-deoxyribulos-1-ylamino)methylideneamino]-1-(5-phosphoribosyl)imidazole-4-carboxamide in the cytosol. 1-(5-phosphoribosyl)-5-[(5-phosphoribosylamino)methylideneamino)imidazole-4-carboxamide isomerase (EC 5.3.1.16), encoded by hisA [BSU34880].
- ATP + Alpha-D-Ribose 5-phosphate <-> AMP + H+ + 5-Phospho-alpha-D-ribose 1-diphosphate in the cytosol. Phosphoribosylpyrophosphate synthetase (EC 2.7.6.1), encoded by prs [BSU00510].
- ATP + 5-Phospho-alpha-D-ribose 1-diphosphate <-> Diphosphate + 1-(5-Phosphoribosyl)-ATP in the cytosol. ATP phosphoribosyltransferase (EC 2.4.2.17), encoded by hisG [BSU34920].
- H2O + 1-(5-Phosphoribosyl)-ATP -> H+ + Diphosphate + 1-(5-Phosphoribosyl)-AMP in the cytosol. Phosphoribosyl-ATP pyrophosphatase (EC 3.6.1.31), encoded by hisIE [BSU34860].

Genes: hisG, hisD, hisK, hisIE, hisA, prs

Subsystem: Histidine metabolism